chitin derivatives degradation in an organism or community that the file does not name
Subsystem of output_orthofinder_from_IAI1 (PaulineGHG/aucomana), a genome-scale metabolic model of an organism or community that the file does not name. It holds 3 reactions and 4 genes.

reaction | equation | compartment | EC | gene rule | PMID
GLUCOSAMINE-6-P-DEAMIN-RXN: glucosamine-6-phosphate deaminase | α-D-glucosamine 6-phosphate + H2O <-> β-D-fructofuranose 6-phosphate + ammonium | cytosol | - | EC042_0706 | -
N-ACETYLGLUCOSAMINE-KINASE-RXN: N-acetyl-D-glucosamine kinase | N-Acetyl-D-glucosamine + ATP -> N-acetyl-D-glucosamine 6-phosphate + H+ + ADP | cytosol | - | EC042_1189 | -
NAG6PDEACET-RXN: N-acetylglucosamine-6-phosphate deacetylase (GlcNAc 6-P deacetylase) | N-acetyl-D-glucosamine 6-phosphate + H2O -> D-glucosamine 6-phosphate + acetate | cytosol | - | (EC042_0705) or (EC042_3428) | -